pputida_growth_product_cost (HamedRst/GEM-engine): Cysteine Metabolism
Organism: Pseudomonas putida KT2440
8 reactions and 12 genes.
The model file names no subsystems; reactions are grouped by the subsystem or pathway that their identifiers have in BiGG, VMH, KEGG or MetaCyc, so a group may be only a fragment of its pathway.

1. adenylyl-sulfate kinase (ADSK), EC 2.7.1.25
   5'-adenylyl sulfate(2-) + ATP(4-) -> ADP(3-) + hydron + 3'-phosphonato-5'-adenylyl sulfate(4-)  (cytosol)
   Genes: cysD and cysNC

2. L-cysteine sulfinic acid desulfurase (CYSSADS), EC 4.1.1.12
   3-sulfinato-L-alaninate(2-) + 2 hydron -> L-alanine + sulfur dioxide  (cytosol)
   Genes: csdA

3. sulfite reductase (NADPH2) (SULR), EC 1.8.2.2
   5 hydron + 3 NADPH(4-) + sulfite -> 3 H2O + hydrogen sulfide + 3 NADP(3-)  (cytosol)
   Genes: cysI and PP_0860

4. cysteine synthase (CYSS_2), EC 2.5.1.47, 2.5.1.65
   O-acetyl-L-serine + hydrogen sulfide -> acetate + L-cysteine zwitterion + hydron  (cytosol)
   Genes: cysK or cysM

5. Cysteine Desulfhydrase (CYSDS), EC 4.1.99.1
   L-cysteine zwitterion + H2O -> hydrogen sulfide + ammonium + pyruvate  (cytosol)

6. alanyl aminopeptidase (cys-gly) (AMPTASECG), EC 3.4.11.2
   L-cysteinylglycine zwitterion + H2O -> L-cysteine zwitterion + glycine  (cytosol)
   Genes: pepN or pepA

7. 3',5'-bisphosphate nucleotidase (BPNT), EC 3.1.3.7
   H2O + adenosine 3',5'-bismonophosphate(4-) -> adenosine 5'-monophosphate(2-) + phosphate  (cytosol)
   Genes: cysQ

8. serine O-acetyltransferase (SERAT), EC 2.3.1.30
   acetyl-CoA(4-) + L-serine <-> O-acetyl-L-serine + coenzyme A(4-)  (cytosol)
   Genes: cysE or PP_0228

Genes: cysD, cysNC, pepN, pepA, cysQ, cysK, cysM, csdA, cysE, PP_0228, cysI, PP_0860